# Cardiolipin Biosynthesis CL(a-13:0/i-20:0/a-15:0/i-20:0)[rac] (SMP0526722)

Organism: Mus musculus
Category: Metabolite Pathway / Metabolic

## Summary
Cardiolipin (CL) is an important component of the inner mitochondrial membrane where it constitutes about 20% of the total lipid composition. It is essential for the optimal function of numerous enzymes that are involved in mitochondrial energy metabolism (Wikipedia). Cardiolipin biosynthesis occurs mainly in the mitochondria, but there also exists an alternative synthesis route for CDP-diacylglycerol that takes place in the endoplasmic reticulum. This second route may supplement this pathway. All membrane-localized enzymes are coloured dark green in the image. First, dihydroxyacetone phosphate (or glycerone phosphate) from glycolysis is used by the cytosolic enzyme glycerol-3-phosphate dehydrogenase [NAD(+)] to synthesize sn-glycerol 3-phosphate. Second, the mitochondrial outer membrane enzyme glycerol-3-phosphate acyltransferase esterifies an acyl-group to the sn-1 position of sn-glycerol 3-phosphate to form 1-acyl-sn-glycerol 3-phosphate (lysophosphatidic acid or LPA). Third, the enzyme 1-acyl-sn-glycerol-3-phosphate acyltransferase converts LPA into phosphatidic acid (PA or 1,2-diacyl-sn-glycerol 3-phosphate) by esterifying an acyl-group to the sn-2 position of the glycerol backbone. PA is then transferred to the inner mitochondrial membrane to continue cardiolipin synthesis. Fourth, magnesium-dependent phosphatidate cytidylyltransferase catalyzes the conversion of PA into CDP-diacylglycerol. Fifth, CDP-diacylglycerol--glycerol-3-phosphate 3-phosphatidyltransferase synthesizes phosphatidylglycerophosphate (PGP). Sixth, phosphatidylglycerophosphatase and protein-tyrosine phosphatase dephosphorylates PGP to form phosphatidylglycerol (PG). Last, cardiolipin synthase catalyzes the synthesis of cardiolipin by transferring a phosphatidyl group from a second CDP-diacylglycerol to PG. It requires a divalent metal cation cofactor.

## Proteins
Glycerol-3-phosphate dehydrogenase [NAD(+)], cytoplasmic (Gpd1, P13707); Glycerol-3-phosphate dehydrogenase [NAD(+)], cytoplasmic (Gpd1, Q5DTS5); 1-Acyl-sn-glycerol-3-phosphate acyltransferase epsilon (Agpat5, Q9D1E8); 1-acyl-sn-glycerol-3-phosphate acyltransferase epsilon (Agpat5, Q8CGN6); Phosphatidate cytidylyltransferase 2 (Cds2, Q99L43); Phosphatidate cytidylyltransferase 2 (Cds2, Q6NSU1); CDP-diacylglycerol--glycerol-3-phosphate 3-phosphatidyltransferase, mitochondrial (Pgs1, Q8BHF7); CDP-diacylglycerol--glycerol-3-phosphate 3-phosphatidyltransferase, mitochondrial (Pgs1, Q8R4R7); Phosphatidylglycerophosphatase and protein-tyrosine phosphatase 1 (Ptpmt1, Q66GT5); Phosphatidylglycerophosphatase and protein-tyrosine phosphatase 1 (Ptpmt1, Q9D622); Glycerol-3-phosphate acyltransferase; Cardiolipin synthase

## Genes in the diagram
Gpam, Crls1

## Metabolites
Anteisotridecanoyl-CoA; CDP-DG(a-13:0/i-20:0); CDP-DG(a-15:0/i-20:0); Coenzyme A; Cytidine monophosphate; Cytidine triphosphate; Dihydroxyacetone phosphate; Glycerol 3-phosphate; Hydrogen Ion; Isoeicosanoyl-CoA; LysoPA(a-13:0/0:0); NAD; NADH; PA(a-13:0/i-20:0); PG(16:0/16:0); PGP(a-13:0/i-20:0); Phosphate; Pyrophosphate; Water

## Reactions among these elements
1. Dihydroxyacetone phosphate + NADH => Glycerol 3-phosphate + NAD; enzyme: Glycerol-3-phosphate dehydrogenase [NAD(+)], cytoplasmic (Gpd1)
2. Anteisotridecanoyl-CoA + Glycerol 3-phosphate => Coenzyme A + LysoPA(a-13:0/0:0); enzyme: Glycerol-3-phosphate acyltransferase
3. LysoPA(a-13:0/0:0) + Isoeicosanoyl-CoA => PA(a-13:0/i-20:0) + Coenzyme A; enzyme: 1-Acyl-sn-glycerol-3-phosphate acyltransferase epsilon
4. Cytidine triphosphate + PA(a-13:0/i-20:0) => Pyrophosphate + CDP-DG(a-13:0/i-20:0); enzyme: Phosphatidate cytidylyltransferase 2
5. CDP-DG(a-13:0/i-20:0) + Glycerol 3-phosphate => PGP(a-13:0/i-20:0) + Cytidine monophosphate; enzyme: CDP-diacylglycerol--glycerol-3-phosphate 3-phosphatidyltransferase, mitochondrial

## References
PMID 3027100, PMID 3755721, PMID 3015943, PMID 1721057, PMID 16682971, PMID 16141072